guanine and guanosine salvage in an organism or community that the file does not name
Subsystem of filtered-Reactions.tbl (DriesClose/Validation-PaRMMoSaHN), a genome-scale metabolic model of an organism or community that the file does not name. It holds 18 reactions and 4 genes.

1. Adenosine:phosphate alpha-D-ribosyltransferase (rxn01138_c0), EC 2.4.2.1
   Phosphate + Adenosine <-> Adenine + Ribose 1-phosphate  (cytosol)
   Genes: BPNJPA_00385

2. AMP:diphosphate phospho-D-ribosyltransferase (rxn00139_c0), EC 2.4.2.8
   PRPP + Adenine -> H+ + AMP + PPi  (cytosol)
   Genes: BPNJPA_02935

3. Deoxyadenosine:orthophosphate ribosyltransferase (rxn01859_c0), EC 2.4.2.1
   Phosphate + Deoxyadenosine <-> Adenine + deoxyribose-1-phosphate  (cytosol)
   Genes: BPNJPA_00385

4. Deoxyguanosine:orthophosphate ribosyltransferase (rxn01446_c0), EC 2.4.2.2, 2.4.2.4
   Phosphate + Deoxyguanosine <-> Guanine + deoxyribose-1-phosphate  (cytosol)
   Genes: BPNJPA_00385 or BPNJPA_00405

5. GMP:diphosphate 5-phospho-alpha-D-ribosyltransferase (rxn00915_c0), EC 2.4.2.22
   PRPP + Guanine -> H+ + PPi + GMP  (cytosol)
   Genes: BPNJPA_02935 or BPNJPA_14495

6. guanosine:phosphate alpha-D-ribosyltransferase (rxn01548_c0), EC 2.4.2.1
   Phosphate + Guanosine <-> Ribose 1-phosphate + Guanine  (cytosol)
   Genes: BPNJPA_00385

7. inosine:phosphate alpha-D-ribosyltransferase (rxn01358_c0), EC 2.4.2.1
   Phosphate + Inosine <-> Ribose 1-phosphate + HYXN  (cytosol)
   Genes: BPNJPA_00385

8. IMP:diphosphate phospho-D-ribosyltransferase (rxn00836_c0), EC 2.4.2.8
   PRPP + HYXN -> H+ + PPi + IMP  (cytosol)
   Genes: BPNJPA_02935

9. Deoxyinosine:orthophosphate ribosyltransferase (rxn01985_c0), EC 2.4.2.2, 2.4.2.4
   Phosphate + Deoxyinosine <-> HYXN + deoxyribose-1-phosphate  (cytosol)
   Genes: BPNJPA_00385 or BPNJPA_00405

10. deoxyuridine:orthophosphate 2-deoxy-D-ribosyltransferase (rxn01799_c0), EC 2.4.2.2, 2.4.2.4
   Phosphate + Deoxyuridine <-> Uracil + deoxyribose-1-phosphate  (cytosol)
   Genes: BPNJPA_00385 or BPNJPA_00405

11. purine-nucleoside:phosphate ribosyltransferase (rxn01684_c0), EC 2.4.2.1
   Phosphate + Nebularine <-> Ribose 1-phosphate + Purine  (cytosol)
   Genes: BPNJPA_00385

12. N-Ribosylnicotinamide:orthophosphate ribosyltransferase (rxn01646_c0), EC 2.4.2.1
   Phosphate + N-Ribosylnicotinamide -> H+ + Ribose 1-phosphate + Nicotinamide  (cytosol)
   Genes: BPNJPA_00385

13. Nicotinate D-ribonucleoside:orthophosphate ribosyltransferase (rxn01647_c0), EC 2.4.2.1
   Phosphate + Nicotinate D-ribonucleoside -> H+ + Ribose 1-phosphate + Niacin  (cytosol)
   Genes: BPNJPA_00385

14. Xanthosine:orthophosphate ribosyltransferase (rxn01649_c0), EC 2.4.2.1
   Phosphate + Xanthosine -> Ribose 1-phosphate + XAN  (cytosol)
   Genes: BPNJPA_00385

15. XMP:pyrophosphate phosphoribosyltransferase (rxn01544_c0), EC 2.4.2.22
   PRPP + XAN -> H+ + PPi + XMP  (cytosol)
   Genes: BPNJPA_02935 or BPNJPA_14495

16. 6-thioinosine 5'-monophosphate:diphosphate phospho-D-ribosyltransferase (rxn11765_c0), EC 2.4.2.8
   PRPP + Mercaptopurine <-> PPi + 6-Thioinosine 5'-monophosphate  (cytosol)
   Genes: BPNJPA_02935

17. 6-methylthiopurine 5'-monophosphate ribonucleotide:diphosphate phospho-D-ribosyltransferase (rxn11766_c0), EC 2.4.2.8
   PRPP + 6-Methylmercaptopurine -> PPi + 6-Methylthioinosine-5'-monophosphate  (cytosol)
   Genes: BPNJPA_02935

18. 6-thioguanosine monophosphate:diphosphate phospho-D-ribosyltransferase (rxn11773_c0), EC 2.4.2.8
   PRPP + Thioguanine <-> PPi + 6-Thioguanosine monophosphate  (cytosol)
   Genes: BPNJPA_02935

Genes: BPNJPA_02935, BPNJPA_14495, BPNJPA_00385, BPNJPA_00405